Path2Models BMID000000141201: Biotin metabolism
Organism: Oscillibacter valericigenes (strain DSM 18026 / NBRC 101213 / Sjm18-20)
9 reactions and 8 genes.
The model assigns no subsystems; reactions are grouped by the KEGG pathway of their KEGG reaction, so a group may be only a fragment of its pathway. Arrows are two-way because the pipeline did not curate directions.

1. Biotinyl-5'-AMP:apo-[carboxylase] ligase (AMP-forming), EC 6.3.4.10, 6.3.4.11, 6.3.4.15, 6.3.4.9
   H(+) + AMP + Holo-[carboxylase] ⇌ biotinyl-5'-AMP + Apo-[carboxylase]  (intracellular)
   Genes: OBV_10220
   KEGG R05145

2. biotin:CoA ligase (AMP-forming), EC 6.2.1.11, 6.3.4.10, 6.3.4.11, 6.3.4.15, 6.3.4.9
   H(+) + ATP + biotin ⇌ diphosphate(3-) + biotinyl-5'-AMP  (intracellular)
   Genes: OBV_10220
   KEGG R01074

3. dethiobiotin:sulfur sulfurtransferase, EC 2.8.1.6
   2 H(+) + dethiobiotin(1-) + 2 S-adenosyl-L-methionine + 2 e(-) + a sulfur acceptor ⇌ biotin + 2 5'-deoxyadenosine + 2 L-methionine zwitterion  (intracellular)
   Genes: OBV_18640
   KEGG R01078

4. 3-hydroxyglutaryl-[acp]-methyl-ester:NADP+ oxidoreductase, EC 1.1.1.100
   H(+) + NADPH + 3-Ketoglutaryl-[acp] methyl ester ⇌ NADP(+) + 3-Hydroxyglutaryl-[acp] methyl ester  (intracellular)
   Genes: OBV_34500 or OBV_37340 or OBV_38060 or OBV_40660
   KEGG R10116

5. 3-hydroxyglutaryl-[acp]-methyl-ester hydro-lyase, EC 4.2.1.59
   H2O + Enoylglutaryl-[acp] methyl ester ⇌ 3-Hydroxyglutaryl-[acp] methyl ester  (intracellular)
   Genes: OBV_37320
   KEGG R10117

6. 3-hydroxypimeloyl-[acp]-methyl-ester:NADP+ oxidoreductase, EC 1.1.1.100
   H(+) + NADPH + 3-Ketopimeloyl-[acp] methyl ester ⇌ NADP(+) + 3-Hydroxypimeloyl-[acp] methyl ester  (intracellular)
   Genes: OBV_34500 or OBV_37340 or OBV_38060 or OBV_40660
   KEGG R10120

7. 3-hydroxypimeloyl-[acp]-methyl-ester hydro-lyase, EC 4.2.1.59
   H2O + Enoylpimeloyl-[acp] methyl ester ⇌ 3-Hydroxypimeloyl-[acp] methyl ester  (intracellular)
   Genes: OBV_37320
   KEGG R10121

8. glutaryl-[acp]-methyl-ester:malonyl-[acyl-carrier protein] C-acyltransferase (decarboxylating), EC 2.3.1.179, 2.3.1.41
   CO(2) + holo-[acyl-carrier protein] + 3-Ketopimeloyl-[acp] methyl ester ⇌ carboxyacetyl-[acyl-carrier protein] + Glutaryl-[acp] methyl ester  (intracellular)
   Genes: OBV_37330
   KEGG R10119

9. malonyl-[acyl-carrier protein]-methyl-ester:malonyl-[acyl-carrier protein] C-acyltransferase, EC 2.3.1.179, 2.3.1.41
   CO(2) + holo-[acyl-carrier protein] + 3-Ketoglutaryl-[acp] methyl ester ⇌ carboxyacetyl-[acyl-carrier protein] + Malonyl-[acp] methyl ester  (intracellular)
   Genes: OBV_37330
   KEGG R10115